One subsystem of 657316.3 (emmamglass/PATHGENN), a genome-scale metabolic model of Megamonas hypermegale ART12/1: 5 reactions and 7 genes.
The model file names no subsystems; reactions are grouped by the subsystem or pathway that their identifiers have in BiGG, VMH, KEGG or MetaCyc, so a group may be only a fragment of its pathway.
The model names genes by KEGG entries, such as mhg:MHY_09880. These are probably homologs, not this organism's own genes.

1. Benzoyl phosphate phosphohydrolase, EC 3.6.1.7
   Benzoyl phosphate + H2O → Benzoate + Phosphate + H+  (cytosol)
   Genes: mhg:MHY_09880 or pecq:AD017_30410

2. vanillin:NAD oxidoreductase, EC 1.2.1.67
   Vanillin + H2O + NAD ⇌ Vanillate + NADH + 2 H+  (cytosol)
   Genes: phr:C6569_00880 or pstg:E8M01_18255

3. 4-Hydroxybenzoate Carboxy-Lyase (Phenol-Forming), EC 4.1.1.61
   4-Hydroxybenzoate + H+ → Phenol + CO2  (cytosol)
   Genes: mfun:GXM21_03380

4. (S)-2-Hydroxy-2-Phenylacetate:Acceptor 2-Oxidoreductase, EC 1.1.99.31
   (S)-Mandelate + FMN ⇌ Benzoylformate + FMNH2  (cytosol)
   Genes: bhm:D558_0941

5. Acylamide aminohydrolase, EC 3.5.1.4
   Benzamide + H2O → NH3 + Benzoate  (cytosol)
   Genes: lagg:B0E33_10030

Subsystem: Aminobenzoate degradation